The Consensus Genome-Scale Metabolic Model of Yeast (hongzhonglu/digital_cell_course): Riboflavin metabolism
Organism: Saccharomyces cerevisiae S288C
12 reactions and 13 genes.

1. 3,4-dihydroxy-2-butanone-4-phosphate synthase, EC 4.1.99.12
   D-ribulose 5-phosphate => 2-hydroxy-3-oxobutyl phosphate + formate + H+  (cytoplasm)
   Genes: RIB3
   Evidence: PMID 12595523

2. riboflavin synthase, EC 2.5.1.78
   2-hydroxy-3-oxobutyl phosphate + 5-amino-6-(D-ribitylamino)uracil => 6,7-dimethyl-8-(1-D-ribityl)lumazine + H+ + 2 H2O + phosphate  (cytoplasm)
   Genes: RIB4
   Note: model.S(601,738) curated (PR #222)

3. riboflavin synthase, EC 2.5.1.9
   2 6,7-dimethyl-8-(1-D-ribityl)lumazine + H+ => 5-amino-6-(D-ribitylamino)uracil + riboflavin  (cytoplasm)
   Genes: RIB5
   Note: model.S(601,739) curated (PR #222)

4. riboflavin kinase, EC 2.7.1.26
   ATP + riboflavin => ADP + FMN + H+  (cytoplasm)
   Genes: FMN1

5. FMN adenylyltransferase, EC 2.7.7.2
   ATP + FMN + H+ => diphosphate + FAD  (cytoplasm)
   Genes: FAD1

6. riboflavin-5-phosphate phosphohydrolase, EC 3.1.3.2
   FMN + H2O <=> phosphate + riboflavin  (cytoplasm)
   Genes: DIA3
   Note: added after new annotation (PR #142)

7. acid phosphatase (secreted), EC 3.1.3.2
   FMN + H2O => phosphate + riboflavin  (extracellular)
   Genes: PHO5 or PHO11 or PHO3 or PHO12
   Evidence: PMID 13405892

8. GTP cyclohydrolase II, EC 3.5.4.25
   GTP + 3 H2O => 2,5-diamino-4-hydroxy-6-(5-phosphoribosylamino)pyrimidine + diphosphate + formate + 2 H+  (cytoplasm)
   Genes: RIB1

9. 2,5-diamino-6-ribosylamino-4(3H)-pyrimidinone 5'-phosphate reductase (NADPH), EC 1.1.1.302
   2,5-diamino-4-hydroxy-6-(5-phosphoribosylamino)pyrimidine + H+ + NADPH => 2,5-diamino-6-(5-phosphono)ribitylamino-4(3H)-pyrimidinone + NADP(+)  (cytoplasm)
   Genes: RIB7
   Evidence: PMID 9068650

10. 2,5-diamino-6-ribitylamino-4(3H)-pyrimidinone 5'-phosphate deaminase, EC 3.5.4.26, 5.4.99.28
   2,5-diamino-6-(5-phosphono)ribitylamino-4(3H)-pyrimidinone + H+ + H2O => 5-amino-6-(5-phosphoribitylamino)uracil + ammonium  (cytoplasm)
   Genes: RIB2
   Evidence: PMID 9068650
   Note: KEGG ID curated (PR #220)

11. pyrimidine phosphatase
   5-amino-6-(5-phosphoribitylamino)uracil + H2O => 5-amino-6-(D-ribitylamino)uracil + phosphate  (cytoplasm)

12. riboflavin kinase, EC 2.7.1.26
   ATP + riboflavin => ADP + FMN + H+  (mitochondrion)
   Genes: FMN1